One subsystem of GCA_900475675.1 (dienerlab/2026_strain_course), a genome-scale metabolic model of an organism or community that the file does not name: 19 reactions and 10 genes.

1. L-Leucine:2-oxoglutarate aminotransferase, EC 2.6.1.42
   2-Oxoglutarate + L-Leucine <=> L-Glutamate + 4MOP  (cytosol)
   Genes: LS483403_1_696

2. L-Valine:2-oxoglutarate aminotransferase, EC 2.6.1.42
   2-Oxoglutarate + L-Valine <=> L-Glutamate + 3-Methyl-2-oxobutanoate  (cytosol)
   Genes: LS483403_1_696

3. L-Isoleucine:2-oxoglutarate aminotransferase, EC 2.6.1.42
   2-Oxoglutarate + L-Isoleucine <=> L-Glutamate + 3MOP  (cytosol)
   Genes: LS483403_1_696

4. 2,3-Dihydroxy-3-methylbutanoate hydro-lyase, EC 4.2.1.9
   2,3-Dihydroxy-isovalerate => H2O + 3-Methyl-2-oxobutanoate  (cytosol)
   Genes: LS483403_1_241

5. (R)-2,3-Dihydroxy-3-methylbutanoate hydro-lyase, EC 4.2.1.9
   (2R)-2,3-dihydroxy-3-methylbutanoate => H2O + 3-Methyl-2-oxobutanoate  (cytosol)
   Genes: LS483403_1_241

6. pyruvate:pyruvate acetaldehydetransferase (decarboxylating), EC 2.2.1.6
   H+ + 2 Pyruvate => CO2 + ALCTT  (cytosol)
   Genes: LS483403_1_242 or LS483403_1_612

7. 2-Acetolactate pyruvate-lyase (carboxylating), EC 2.2.1.6
   ALCTT + TPP <=> Pyruvate + 2-Hydroxyethyl-ThPP  (cytosol)
   Genes: LS483403_1_242 or LS483403_1_612

8. pyruvate:thiamin diphosphate acetaldehydetransferase (decarboxylating), EC 2.2.1.6
   H+ + Pyruvate + TPP => CO2 + 2-Hydroxyethyl-ThPP  (cytosol)
   Genes: (LS483403_1_242 or LS483403_1_612) and LS483403_1_756 and LS483403_1_757

9. (S)-2-Aceto-2-hydroxybutanoate pyruvate-lyase (carboxylating), EC 2.2.1.6
   2-Hydroxyethyl-ThPP + 2-Oxobutyrate <=> TPP + 2-Aceto-2-hydroxybutanoate  (cytosol)
   Genes: LS483403_1_242 or LS483403_1_612

10. (S)-2-Acetolactate pyruvate-lyase (carboxylating), EC 2.2.1.6
   TPP + (2S)-2-hydroxy-2-methyl-3-oxobutanoate <=> Pyruvate + 2-Hydroxyethyl-ThPP  (cytosol)
   Genes: LS483403_1_242 or LS483403_1_612

11. rxn05109, EC 2.3.3.21
   H2O + Pyruvate + Acetyl-CoA => H+ + CoA + D-Citramalate  (cytosol)
   Genes: LS483403_1_549

12. (R)-2-Methylmalate hydro-lyase, EC 4.2.1.35
   D-Citramalate <=> H2O + Citraconate  (cytosol)
   Genes: LS483403_1_552

13. rxn02751
   H2O + Citraconate <=> D-erythro-3-Methylmalate  (cytosol)
   Genes: LS483403_1_552

14. (2R,3S)-3-methylmalate:NAD+ oxidoreductase, EC 1.1.1.85
   NAD + D-erythro-3-Methylmalate => CO2 + NADH + 2-Oxobutyrate  (cytosol)
   Genes: LS483403_1_550

15. pyruvate:2-oxobutanoate acetaldehydetransferase (decarboxylating), EC 2.2.1.6
   H+ + Pyruvate + 2-Oxobutyrate => CO2 + 2-Aceto-2-hydroxybutanoate  (cytosol)
   Genes: LS483403_1_242 or LS483403_1_612

16. ketol-acid reductoisomerase (2-Acetolactate), EC 1.1.1.86
   H+ + NADPH + 2-Aceto-2-hydroxybutanoate <=> NADP + 2,3-Dihydroxy-3-methylvalerate  (cytosol)
   Genes: LS483403_1_244

17. (R)-2,3-Dihydroxy-3-methylpentanoate hydro-lyase, EC 4.2.1.9
   2,3-Dihydroxy-3-methylvalerate => H2O + 3MOP  (cytosol)
   Genes: LS483403_1_241

18. dihydroxy-acid dehydratase (2,3-dihydroxy-3-methylpentanoate), EC 4.2.1.9
   2,3-Dihydroxy-3-methylvalerate => H2O + (R)-2-Oxo-3-methylpentanoate  (cytosol)
   Genes: LS483403_1_241

19. pyruvate:pyruvate acetaldehydetransferase (decarboxylating), EC 2.2.1.6
   H+ + 2 Pyruvate => CO2 + (2S)-2-hydroxy-2-methyl-3-oxobutanoate  (cytosol)
   Genes: LS483403_1_242 or LS483403_1_612

Subsystem: L-isoleucine biosynthesis II